411485.10 (emmamglass/ProbioticsAndWomensHealth): Lysine biosynthesis
Organism: Faecalibacterium prausnitzii M21/2
14 reactions and 18 genes.
The model file names no subsystems; reactions are grouped by the subsystem or pathway that their identifiers have in BiGG, VMH, KEGG or MetaCyc, so a group may be only a fragment of its pathway.
Identifiers like pcat:Pcatena_10030 are KEGG genes, often of other species, which seem to stand in for this genome's matching genes.

reaction | equation | compartment | EC | gene rule | PMID
N-Succinyl-LL-2,6-diaminoheptanedioate amidohydrolase | N-Succinyl-L-2,6-diaminopimelate + H2O <-> Succinate + LL-2,6-Diaminopimelate | cytosol | 3.5.1.18 | pcat:Pcatena_10030 or lacy:A4V08_35160 | -
Ll-Dap Aminotransferase | LL-2,6-Diaminopimelate + 2-Oxoglutarate -> tetrahydrodipicolinate + H2O + L-Glutamate + H+ | cytosol | 2.6.1.83 | fpa:FPR_20330 | -
2-Aminoadipic Aminotransferase | L-2-Aminoadipate + 2-Oxoglutarate <-> 2-Oxoadipate + L-Glutamate | cytosol | 2.6.1.39 | pbo:PACID_31220 or sti:Sthe_2225 or hhl:Halha_1641 | -
N-Succinyl-L-2,6-Diaminoheptanedioate:2-Oxoglutarate Amino-Transferase | 2-Oxoglutarate + N-Succinyl-L-2,6-diaminopimelate <-> N-Succinyl-L-2-amino-6-oxopimelate + L-Glutamate | cytosol | 2.6.1.17 | fpa:FPR_18330 | -
Acetyl-L,L-diaminopimelate aminotransferase | N-acetyl-LL-2,6-diaminopimelate + 2-Oxoglutarate <-> L-2-Acetamido-6-oxopimelate + L-Glutamate | cytosol | 2.6.1.- | ppq:PPSQR21_035160 | -
Acetyl-CoA:L-2,3,4,5-tetrahydrodipicolinate N2-acetyltransferase | H2O + Acetyl-CoA + tetrahydrodipicolinate <-> L-2-Acetamido-6-oxopimelate + CoA | cytosol | 2.3.1.89 | - | -
(S)-2,3,4,5-tetrahydropyridine-2,6-dicarboxylate:NAD(P)+ oxidoreductase | NAD + tetrahydrodipicolinate <-> Dihydrodipicolinate + NADH + H+ | cytosol | 1.3.1.26 | fpa:FPR_30530 | -
(S)-2,3,4,5-tetrahydropyridine-2,6-dicarboxylate:NAD(P)+ oxidoreductase | NADP + tetrahydrodipicolinate <-> NADPH + H+ + Dihydrodipicolinate | cytosol | 1.3.1.26 | fpa:FPR_30530 | -
DAPE | LL-2,6-Diaminopimelate <-> meso-2,6-Diaminopimelate | cytosol | 5.1.1.7 | fpa:FPR_20320 | -
DAP-decarboxylase | meso-2,6-Diaminopimelate + H+ -> L-Lysine + CO2 | cytosol | 4.1.1.20 | caer:CSV91_01285 or fpa:FPR_21430 | -
N6-(L-1,3-Dicarboxypropyl)-L-Lysine:Nad+ Oxidoreductase (L-Lysine-Forming) | Saccharopine + H2O + NAD <-> NADH + 2-Oxoglutarate + L-Lysine + H+ | cytosol | 1.5.1.7 | fpa:FPR_20600 | -
Udp-N-Acetylmuramoyl-L-Alanyl-D-Glutamate:(L)-Meso-2,6-Diaminoheptanedioate Gamma-Ligase (Adp-Forming) | ATP + meso-2,6-Diaminopimelate + UDP-N-acetylmuramoyl-L-alanyl-D-glutamate -> UDP-N-acetylmuramoyl-L-alanyl-D-gamma-glutamyl-meso-2-6-diaminopimelate + ADP + Phosphate + H+ | cytosol | 6.3.2.13 | fpa:FPR_14810 | -
UDP-N-acetylmuramoyl-L-alanyl-D-glutamyl-meso-2,6-diaminopimeloyl-D-alanyl-D-alanine synthetase | Ala-Ala + UDP-N-acetylmuramoyl-L-alanyl-D-gamma-glutamyl-meso-2-6-diaminopimelate + ATP <-> UDP-N-acetylmuramoyl-L-alanyl-D-glutamyl-6-carboxy-L-lysyl-D-alanyl- D-alanine + ADP + Phosphate + H+ | cytosol | 6.3.2.10, 6.3.2.15 | fpa:FPR_14750 or hmo:HM1_1592 or halk:CUU95_12670 or thu:AC731_011185 | -
N6-Acetyl-LL-2,6-diaminoheptanedioate amidohydrolase | N-acetyl-LL-2,6-diaminopimelate + H2O <-> LL-2,6-Diaminopimelate + Acetate | cytosol | 3.5.1.47 | - | -

Genes: fpa:FPR_14750, hmo:HM1_1592, halk:CUU95_12670, thu:AC731_011185, fpa:FPR_20330, pbo:PACID_31220, sti:Sthe_2225, hhl:Halha_1641, pcat:Pcatena_10030, lacy:A4V08_35160, caer:CSV91_01285, fpa:FPR_21430, fpa:FPR_30530, fpa:FPR_18330, fpa:FPR_20320, ppq:PPSQR21_035160, fpa:FPR_14810, fpa:FPR_20600